SRR9222196.asm1 (Gibbons-Lab/2021_microbiome_course_data): Alanine and Aspartate Metabolism
Organism: an organism or community that the file does not name
7 reactions and 12 genes.
The model file names no subsystems; reactions are grouped by the subsystem or pathway that their identifiers have in BiGG, VMH, KEGG or MetaCyc, so a group may be only a fragment of its pathway.

1. Alanine racemase, EC 5.1.1.1
   L-Alanine ⇌ D-Alanine  (cytosol)
   Genes: k141_37_156 or k141_37_347 or k141_47_281

2. L-alanine transaminase, EC 2.6.1.2
   2-Oxoglutarate + L-Alanine ⇌ L-Glutamate + Pyruvate  (cytosol)
   Genes: k141_38_65 or k141_47_132 or k141_47_358 or k141_47_390

3. Aspartate transaminase, EC 2.6.1.1
   2-Oxoglutarate + L-Aspartate ⇌ L-Glutamate + Oxaloacetate  (cytosol)
   Genes: k141_10_9 or k141_42_65 or k141_47_132 or k141_47_358 or k141_47_390

4. L-asparaginase, EC 3.5.1.1, 3.5.1.38, 3.5.5.4
   L-Asparagine + H2O → L-Aspartate + Ammonium  (periplasm)
   Genes: k141_42_97

5. L-asparaginase, EC 3.5.1.1, 3.5.1.38, 3.5.5.4
   L-Asparagine + H2O → L-Aspartate + Ammonium  (cytosol)
   Genes: k141_28_112 or k141_42_97 or k141_47_508

6. Asparagine synthase (glutamine-hydrolysing), EC 6.3.5.4
   L-Aspartate + ATP + L-Glutamine + H2O → AMP + L-Asparagine + L-Glutamate + H+ + Diphosphate  (cytosol)
   Genes: k141_47_508

7. Asparagine synthetase, EC 6.3.1.1, 6.3.5.4
   L-Aspartate + ATP + Ammonium → AMP + L-Asparagine + H+ + Diphosphate  (cytosol)
   Genes: k141_42_97

Genes: k141_37_156, k141_37_347, k141_47_281, k141_38_65, k141_47_132, k141_47_358, k141_47_390, k141_28_112, k141_42_97, k141_47_508, k141_10_9, k141_42_65